Glycolysis/gluconeogenesis in Salmonella enterica subsp enterica serovar Newport str CVM 35188
Subsystem of AGORA2 Salmonella enterica subsp enterica serovar Newport str CVM 35188, a genome-scale metabolic model of Salmonella enterica subsp enterica serovar Newport str CVM 35188, version 2.01. It holds 37 reactions and 61 genes.

1. 6-phospho-beta-glucosidase (6PHBG), EC 3.2.1.86
   H2O + Salicin 6-phosphate => 2-(Hydroxymethyl)phenol + D-Glucose 6-phosphate  (cytosol)
   Genes: SEEN188_RS26255 or WP_001230141.1 or WP_001270479.1 or WP_000078778.1

2. alpha-D-Glucose 6-phosphate ketol-isomerase (G6PI), EC 5.3.1.9
   D-Glucose 6-phosphate <=> beta-D-glucose 6-phosphate  (cytosol)
   Genes: SEEN188_RS45395 or WP_000790042.1

3. beta-D-Glucose 6-phosphate ketol-isomerase (G6PI3), EC 5.3.1.9
   beta-D-glucose 6-phosphate <=> D-Fructose 6-phosphate  (cytosol)
   Genes: WP_000790042.1 or SEEN188_RS45395

4. Phosphofructokinase (PFK), EC 2.7.1.11
   ATP + D-Fructose 6-phosphate => ADP + D-Fructose 1,6-bisphosphate + H+  (cytosol)
   Genes: 789646.3.1833_22.peg or 789646.3.2505_23.peg

5. Fructose-Bisphosphate Aldolase (FBA), EC 4.1.2.13
   D-Fructose 1,6-bisphosphate <=> Dihydroxyacetone phosphate + Glyceraldehyde 3-phosphate  (cytosol)
   Genes: 789646.3.3582_4.peg or 789646.3.480_5.peg

6. Triose-Phosphate Isomerase (TPI), EC 5.3.1.1
   Dihydroxyacetone phosphate <=> Glyceraldehyde 3-phosphate  (cytosol)
   Genes: 789646.3.1813_45.peg

7. Glyceraldehyde-3-Phosphate Dehydrogenase (GAPD), EC 1.2.1.12, 1.2.1.59
   Glyceraldehyde 3-phosphate + NAD+ + phosphate <=> 3-Phospho-D-glyceroyl phosphate + H+ + NADH  (cytosol)

8. Acylphosphatase (ACYP), EC 3.6.1.7
   3-Phospho-D-glyceroyl phosphate + H2O => 3-Phospho-D-glycerate + H+ + phosphate  (cytosol)
   Genes: SEEN188_RS29675

9. Phosphoglycerate Kinase (PGK), EC 2.7.2.3
   3-Phospho-D-glycerate + ATP <=> 3-Phospho-D-glyceroyl phosphate + ADP  (cytosol)
   Genes: 789646.3.479_30.peg

10. Diphosphoglyceromutase (DPGM), EC 5.4.2.4
   3-Phospho-D-glyceroyl phosphate <=> 2,3-bisphosphonato-D-glycerate(5-) + H+  (cytosol)
   Genes: SEEN188_RS40360 or SEEN188_RS40480 or WP_000790549.1

11. D-Glyceraldehyde-3-phosphate:NADP+ oxidoreductase(phosphorylating) (GAPD_NADP), EC 1.2.1.13, 1.2.1.59
   Glyceraldehyde 3-phosphate + NADP+ + phosphate <=> 3-Phospho-D-glyceroyl phosphate + H+ + NADPH  (cytosol)
   Genes: 789646.3.811_12.peg

12. Phosphoglycerate Mutase (PGM), EC 5.4.2.1, 5.4.2.11, 5.4.2.12
   D-Glycerate 2-phosphate <=> 3-Phospho-D-glycerate  (cytosol)
   Genes: 789646.3.2243_33.peg or 789646.3.882_33.peg

13. Fructose-Bisphosphatase (FBP), EC 3.1.3.11
   D-Fructose 1,6-bisphosphate + H2O => D-Fructose 6-phosphate + phosphate  (cytosol)
   Genes: 789646.3.1809_10.peg or 789646.3.704_8.peg

14. Glucose-6-Phosphate Isomerase (PGI), EC 5.3.1.9
   D-Glucose 6-phosphate <=> D-Fructose 6-phosphate  (cytosol)
   Genes: 789646.3.4585_27.peg

15. Phosphoglucomutase (PGMT), EC 5.4.2.2, 5.4.2.5, 5.4.2.8
   D-Glucose 1-phosphate <=> D-Glucose 6-phosphate  (cytosol)

16. Salicin 6 phosphate glucohydrolase (6PHBG2), EC 3.2.1.86
   H2O + Salicin 6-phosphate => 2-(Hydroxymethyl)phenol + beta-D-glucose 6-phosphate  (cytosol)
   Genes: (WP_001270479.1 or WP_000078778.1 or WP_001230141.1 or SEEN188_RS26255) or (WP_001230141.1 or SEEN188_RS26255 or WP_000078778.1 or WP_001270479.1)

17. Arbutin 6-phosphate glucohydrolase (AB6PGH), EC 3.2.1.86
   Arbutin 6-phosphate + H2O => D-Glucose 6-phosphate + Hydroquinone  (cytosol)
   Genes: WP_001230141.1 or SEEN188_RS26255 or WP_000078778.1 or WP_001270479.1

18. Arbutin 6-phosphate glucohydrolase (AB6PGH2), EC 3.2.1.86
   Arbutin 6-phosphate + H2O => beta-D-glucose 6-phosphate + Hydroquinone  (cytosol)
   Genes: (WP_001230141.1 or SEEN188_RS26255 or WP_000078778.1 or WP_001270479.1) or (WP_000078778.1 or WP_001270479.1 or SEEN188_RS26255 or WP_001230141.1)

19. alcohol dehydrogenase (ethanol) (ALCD2x), EC 1.1.1.1, 1.1.1.71
   Ethanol + NAD+ <=> Acetaldehyde + H+ + NADH  (cytosol)
   Genes: (SEEN188_RS37650 or SEEN188_RS34125 or SEEN188_RS36775 or WP_000864928.1 or SEEN188_RS27470 or WP_000152557.1) or (WP_000152557.1 or SEEN188_RS34125 or WP_000864928.1 or SEEN188_RS27470 or SEEN188_RS36775 or SEEN188_RS37650)

20. Aldehyde Dehydrogenase (Acetaldehyde, NAD) (ALDD2x), EC 1.2.1.3, 1.2.1.5
   Acetaldehyde + H2O + NAD+ => Acetate + 2 H+ + NADH  (cytosol)
   Genes: WP_000183991.1 or WP_000153505.1 or SEEN188_RS25860 or WP_001097672.1

21. Acetyl Coenzyme A Synthetase (ACS), EC 6.2.1.1
   Acetate + ATP + CoA => Acetyl-CoA + AMP + Diphosphate  (cytosol)
   Genes: SEEN188_RS45140 or WP_000083877.1

22. Thiamin diphosphate carboxylase (THMPPC)
   Acetaldehyde + Thiamine diphosphate <=> Hydroxy ethyl Thiamin diphosphate  (cytosol)
   Genes: SEEN188_RS41765 or SEEN188_RS41765

23. aldehyde dehydrogenase D glyceraldehyde NAD (ALDD8x)
   D-Glyceraldehyde + H2O + NAD+ => D-glycerate + 2 H+ + NADH  (cytosol)
   Genes: WP_000183991.1 or WP_000153505.1 or SEEN188_RS25860 or WP_001097672.1

24. 6-phospho-beta-glucosidase (BGLA1), EC 3.2.1.86
   6-Phospho-beta-D-glucosyl-(1,4)-D-glucose + H2O => D-Glucose 6-phosphate + D-glucose  (cytosol)
   Genes: (WP_000078778.1 or WP_001270479.1 or SEEN188_RS26255 or WP_001230141.1) or (WP_000078778.1 or WP_001270479.1 or SEEN188_RS26255 or WP_001230141.1)

25. aldose 1-epimerase (glucose), reversible (GALM1r), EC 5.1.3.3
   beta D-glucose <=> D-glucose  (cytosol)
   Genes: (SEEN188_RS34360 or WP_000555579.1) or SEEN188_RS34345

26. Hexokinase (D-Glucose:ATP) (HEX1), EC 2.7.1.1, 2.7.1.2
   ATP + D-glucose => ADP + D-Glucose 6-phosphate + H+  (cytosol)
   Genes: WP_000170380.1 or SEEN188_RS41775

27. Enolase (ENO), EC 4.2.1.11
   D-Glycerate 2-phosphate <=> H2O + Phosphoenolpyruvate  (cytosol)
   Genes: 789646.3.609_3.peg

28. Pyruvate Kinase (PYK), EC 2.7.1.40
   ADP + H+ + Phosphoenolpyruvate => ATP + Pyruvate  (cytosol)
   Genes: 789646.3.2556_36.peg or 789646.3.956_36.peg

29. L-Lactate Dehydrogenase (LDH_L), EC 1.1.1.27
   L-lactate + NAD+ <=> H+ + NADH + Pyruvate  (cytosol)
   Genes: SEEN188_RS42535 or SEEN188_RS42535

30. phosphoenolpyruvate synthase (PPS), EC 2.7.9.2
   ATP + H2O + Pyruvate => AMP + 2 H+ + Phosphoenolpyruvate + phosphate  (cytosol)
   Genes: SEEN188_RS35710 or WP_000069340.1

31. fructose-1-phosphate kinase (FRUK), EC 2.7.1.56
   ATP + D-Fructose 1-phosphate => ADP + D-Fructose 1,6-bisphosphate + H+  (cytosol)
   Genes: ((SEEN188_RS33450 or WP_000091249.1 or WP_001520582.1) and unknown gene) or (SEEN188_RS34355 or WP_001049370.1)

32. Glucose-1-phosphatase, irreversible (G1PPi)
   D-Glucose 1-phosphate + H2O => D-glucose + phosphate  (cytosol)
   Genes: WP_000965698.1 or SEEN188_RS29515

33. glucose-1-phosphate adenylyltransferase (GLGC), EC 2.7.7.27
   ATP + D-Glucose 1-phosphate + H+ => ADP alpha-D-glucoside(2-) + Diphosphate  (cytosol)
   Genes: (WP_000253995.1 or SEEN188_RS44015) and unknown gene

34. ATPD-glucose 6-phosphotransferase (HEXb), EC 2.7.1.1
   ATP + beta D-glucose => ADP + beta-D-glucose 6-phosphate + H+  (cytosol)
   Genes: SEEN188_RS41775 or WP_000170380.1

35. pyruvate dehydrogenase (dihydrolipoamide dehydrogenase) (PDHc), EC 1.8.1.4
   dihydrolipoamide + NAD+ => H+ + lipoamide + NADH  (cytosol)
   Genes: SEEN188_RS38910 or WP_000972955.1

36. 3-Phospho-D-erythronate hydro-lyase (PEHL)
   3-Phospho-D-erythronate <=> H2O + Phosphoenol-4-deoxy-3-tetrulosonate  (cytosol)
   Genes: WP_001255569.1 or SEEN188_RS42265

37. Phosphofructokinase (PFK_2), EC 2.7.1.11
   ATP + D-Tagatose 6-phosphate => ADP + H+ + D-Tagatose 1,6-biphosphate  (cytosol)
   Genes: (unknown gene and (SEEN188_RS33450 or WP_000091249.1 or WP_001520582.1)) or SEEN188_RS32465 or WP_000988259.1 or (WP_001049370.1 or SEEN188_RS34355)